400673.7 (emmamglass/PATHGENN): Phenylpropanoid biosynthesis
Organism: Legionella pneumophila str. Corby
4 reactions and 3 genes.
The model file names no subsystems; reactions are grouped by the subsystem or pathway that their identifiers have in BiGG, VMH, KEGG or MetaCyc, so a group may be only a fragment of its pathway.
The model names genes by KEGG entries, such as lpn:lpg2883. These are probably homologs, not this organism's own genes.

1. phenylacrylic acid decarboxylase (rxn02118_c), EC 4.1.1.-
   4-Coumarate + H+ -> 4-Vinylphenol + CO2  (cytosol)
   Genes: lpn:lpg2883

2. rxn02415 (rxn02415_c), EC 4.1.1.-
   Caffeate + H+ -> 3,4-Dihydroxystyrene + CO2  (cytosol)
   Genes: lpn:lpg2883

3. S-Adenosyl-L-Methionine:Caffeoyl-Coa 3-O-Methyltransferase (rxn33703_c), EC 2.1.1.104
   5-Hydroxyferuloyl-CoA + S-Adenosyl-L-methionine <-> Sinapoyl-CoA + S-Adenosyl-homocysteine + H+  (cytosol)
   Genes: npu:Npun_R3683

4. Beta-D-Glucosyl-2-Coumarinate Glucohydrolase (rxn33569_c), EC 3.2.1.21
   beta-D-Glucosyl-2-coumarinate + H2O <-> 2-Coumarinate + beta-D-Glucose  (cytosol)
   Genes: lxy:O159_27230